One subsystem of The Consensus Genome-Scale Metabolic Model of Yeast (hongzhonglu/digital_cell_course), a genome-scale metabolic model of Saccharomyces cerevisiae S288C: 3 reactions.

reaction | equation | compartment | EC | gene rule | PMID
L-arabinitol:NAD+ 4-oxidoreductase (L-xylulose-forming) | L-arabinitol + NAD → H+ + NADH + L-xylulose | cytoplasm | 1.1.1.12 | - | -
Xylitol:NADP+ 4-oxidoreductase (L-xylulose-forming) | H+ + NADPH + L-xylulose ⇌ NADP(+) + xylitol | cytoplasm | 1.1.1.10 | - | -
D-arabinitol:NAT 4-oxidoreductase | NAD + D-arabinitol → D-xylulose + H+ + NADH | cytoplasm | 1.1.1.11 | - | -

Subsystem: Pentose and glucuronate interconversions